# De Novo Triacylglycerol Biosynthesis TG(24:0/22:6(4Z,7Z,10Z,13Z,16Z,19Z)/18:1(11Z)) (SMP0170438)

Organism: Rattus norvegicus
Category: Metabolite Pathway / Metabolic
Propagated by homology from SMP0020621

## Reactions among these elements
1. Dihydroxyacetone phosphate + NADH => Glycerol 3-phosphate + NAD; catalyst: Glycerol-3-phosphate dehydrogenase [NAD(+)], cytoplasmic
2. Tetracosanoyl-CoA   + Glycerol 3-phosphate => Coenzyme A + LysoPA(24:0/0:0); catalyst: Glycerol-3-phosphate acyltransferase (Gpat2)
3. LysoPA(24:0/0:0) + Docosahexaenoyl-CoA => Coenzyme A + PA(24:0/22:6(4Z,7Z,10Z,13Z,16Z,19Z)); catalyst: 1-Acyl-sn-glycerol-3-phosphate acyltransferase
4. PA(24:0/22:6(4Z,7Z,10Z,13Z,16Z,19Z)) + Water => DG(24:0/22:6(4Z,7Z,10Z,13Z,16Z,19Z)/0:0) + Phosphate; catalyst: Phosphatidate phosphatase
5. DG(24:0/22:6(4Z,7Z,10Z,13Z,16Z,19Z)/0:0) + cis-Vaccenoyl-CoA => TG(24:0/22:6(4Z,7Z,10Z,13Z,16Z,19Z)/18:1(11Z)) + Coenzyme A; catalyst: Diacylglycerol O-acyltransferase

## Proteins
Glycerol-3-phosphate dehydrogenase [NAD(+)], cytoplasmic (Gpd1, Q5I0F4)

## Metabolites
cis-Vaccenoyl-CoA; Coenzyme A; DG(24:0/22:6(4Z,7Z,10Z,13Z,16Z,19Z)/0:0); Dihydroxyacetone phosphate; Docosahexaenoyl-CoA; Glycerol 3-phosphate; Hydrogen Ion; LysoPA(24:0/0:0); NAD; NADH; PA(24:0/22:6(4Z,7Z,10Z,13Z,16Z,19Z)); Phosphate; Tetracosanoyl-CoA  ; TG(24:0/22:6(4Z,7Z,10Z,13Z,16Z,19Z)/18:1(11Z)); Water

## Description
A triglyceride (TG, triacylglycerol, TAG, or triacylglyceride) is an ester derived from glycerol and three fatty acids. Triglycerides are the main constituents of body fat in humans and other animals, as well as vegetable fat. They are also present in the blood to enable the bidirectional transference of adipose fat and blood glucose from the liver, and are a major component of human skin oils. (Wikipedia) De novo biosynthesis of triglycerides is also known as the phosphatidic acid pathway, and it is mainly associated with the liver and adipose tissue. All membrane-localized enzymes are coloured dark green in the image. First, dihydroxyacetone phosphate (or glycerone phosphate) from glycolysis is used by the cytosolic enzyme glycerol-3-phosphate dehydrogenase [NAD(+)] to synthesize sn-glycerol 3-phosphate. Second, the mitochondrial outer membrane enzyme glycerol-3-phosphate acyltransferase esterifies an acyl-group to the sn-1 position of sn-glycerol 3-phosphate to form 1-acyl-sn-glycerol 3-phosphate (lysophosphatidic acid or LPA). The next three steps are localized to the endoplasmic reticulum membrane. The enzyme 1-acyl-sn-glycerol-3-phosphate acyltransferase converts LPA into phosphatidic acid (1,2-diacyl-sn-glycerol 3-phosphate) by esterifying an acyl-group to the sn-2 position of the glycerol backbone. Next, magnesium-dependent phosphatidate phosphatase catalyzes the conversion of phosphatidic acid into diacylglycerol. Last, the enzyme diacylglycerol O-acyltransferase synthesizes triacylglycerol from diacylglycerol and a fatty acyl-CoA.

## References
PMID 15057822, PMID 22673903